Inositol phosphate metabolism in Enterococcus faecium HF50106
Subsystem of AGORA2 Enterococcus faecium HF50106, a genome-scale metabolic model of Enterococcus faecium HF50106, version 2.01. It holds 3 reactions and 1 gene.

reaction | equation | compartment | EC | gene rule | PMID
MI1PP: Myo-Inositol 1-Phosphatase | H2O + 1D-myo-inositol 1-phosphate(2-) → myo-inositol + phosphate | cytosol | 3.1.3.25 | SS1_RS07780 | -
MI3PP: Myo-Inositol 3-Phosphatase | H2O + 1D-myo-inositol 3-phosphate(2-) → myo-inositol + phosphate | cytosol | 3.1.3.25 | SS1_RS07780 | -
MI4PP: Myo-Inositol 4-Phosphatase | H2O + 1D-myo-inositol 4-phosphate(2-) → myo-inositol + phosphate | cytosol | 3.1.3.25 | SS1_RS07780 | -